Valine, leucine and isoleucine biosynthesis in Propionibacterium avidum 44067
Subsystem of Path2Models BMID000000142322, a genome-scale metabolic model of Propionibacterium avidum 44067. It holds 24 reactions and 10 genes.
The model assigns no subsystems; reactions are grouped by the KEGG pathway of their KEGG reaction, so a group may be only a fragment of its pathway. Arrows are two-way because the pipeline did not curate directions.

1. R03898, EC 4.2.1.35
   H2O + citraconate(2-) ⇌ D-erythro-3-methylmalate(2-)  (intracellular)
   Genes: leuC [PALO_04255] or leuD [PALO_04260]
   KEGG R03898

2. (2R,3S)-3-methylmalate:NAD+ oxidoreductase, EC 1.1.1.85, 1.1.1.n5
   NADH(2-) + CO(2) + 2-oxobutanoate ⇌ D-erythro-3-methylmalate(2-) + NAD(+)  (intracellular)
   Genes: PALO_RS04255 [PALO_04225]
   KEGG R00994

3. 3-Isopropylmalate:NAD+ oxidoreductase, EC 1.1.1.85
   H(+) + NADH(2-) + (2S)-2-isopropyl-3-oxosuccinate(2-) ⇌ NAD(+) + (2R,3S)-3-isopropylmalate(2-)  (intracellular)
   Genes: PALO_RS04255 [PALO_04225]
   KEGG R04426

4. 3-Isopropylmalate hydro-lyase, EC 4.2.1.33
   (2R,3S)-3-isopropylmalate(2-) ⇌ 2-isopropylmaleate(2-) + H2O  (intracellular)
   Genes: leuC [PALO_04255] or leuD [PALO_04260]
   KEGG R04001

5. 2-Isopropylmalate hydro-lyase, EC 4.2.1.33
   (2S)-2-isopropylmalate(2-) ⇌ 2-isopropylmaleate(2-) + H2O  (intracellular)
   Genes: leuC [PALO_04255] or leuD [PALO_04260]
   KEGG R03968

6. L-leucine:NAD+ oxidoreductase (deaminating), EC 1.4.1.9
   H(+) + NADH(2-) + NH4(+) + 4-methyl-2-oxopentanoate ⇌ L-leucine zwitterion + H2O + NAD(+)  (intracellular)
   Genes: PALO_RS04260 [PALO_04230]
   KEGG R01088

7. L-Leucine:2-oxoglutarate aminotransferase, EC 2.6.1.42, 2.6.1.6, 2.6.1.67
   4-methyl-2-oxopentanoate + L-glutamate ⇌ L-leucine zwitterion + 2-oxoglutarate  (intracellular)
   Genes: PALO_RS04260 [PALO_04230]
   KEGG R01090

8. L-Valine:2-oxoglutarate aminotransferase, EC 2.6.1.42, 2.6.1.6
   3-methyl-2-oxobutanoate + L-glutamate ⇌ L-valine zwitterion + 2-oxoglutarate  (intracellular)
   Genes: PALO_RS04260 [PALO_04230]
   KEGG R01214

9. L-Isoleucine:2-oxoglutarate aminotransferase, EC 2.6.1.42, 2.6.1.67
   2-oxoglutarate + L-isoleucine zwitterion ⇌ (S)-3-methyl-2-oxovalerate + L-glutamate  (intracellular)
   Genes: PALO_RS04260 [PALO_04230]
   KEGG R02199

10. (R)-2,3-Dihydroxy-3-methylpentanoate hydro-lyase, EC 4.2.1.9
   H2O + (S)-3-methyl-2-oxovalerate ⇌ (2R,3R)-2,3-dihydroxy-3-methylpentanoate  (intracellular)
   Genes: ilvD [PALO_08910]
   KEGG R05070

11. (R)-2,3-Dihydroxy-3-methylpentanoate:NADP+ oxidoreductase (isomerizing), EC 1.1.1.86
   H(+) + (R)-3-hydroxy-3-methyl-2-oxopentanoate + NADPH ⇌ (2R,3R)-2,3-dihydroxy-3-methylpentanoate + NADP(+)  (intracellular)
   Genes: ilvC [PALO_04215]
   KEGG R05068

12. (R)-2,3-Dihydroxy-3-methylbutanoate:NADP+ oxidoreductase (isomerizing), EC 1.1.1.86
   H(+) + 3-hydroxy-3-methyl-2-oxobutanoate + NADPH ⇌ NADP(+) + 2,3-dihydroxy-3-methylbutanoate  (intracellular)
   Genes: ilvC [PALO_04215]
   KEGG R04440

13. 2,3-Dihydroxy-3-methylbutanoate hydro-lyase, EC 4.2.1.9
   2,3-dihydroxy-3-methylbutanoate ⇌ H2O + 3-methyl-2-oxobutanoate  (intracellular)
   Genes: ilvD [PALO_08910]
   KEGG R01209, R04441

14. acetyl-CoA:3-methyl-2-oxobutanoate C-acetyltransferase (thioester-hydrolysing, carboxymethyl-forming), EC 2.3.3.13, 4.1.3.12
   H2O + acetyl-CoA(4-) + 3-methyl-2-oxobutanoate ⇌ H(+) + CoA + (2S)-2-isopropylmalate(2-)  (intracellular)
   Genes: leuA [PALO_06365]
   KEGG R01213

15. L-Valine:pyruvate aminotransferase, EC 2.6.1.66
   3-methyl-2-oxobutanoate + L-alanine zwitterion ⇌ L-valine zwitterion + pyruvate  (intracellular)
   Genes: PALO_RS04260 [PALO_04230]
   KEGG R01215

16. pyruvate:2-oxobutanoate acetaldehydetransferase (decarboxylating), EC 2.2.1.6, 4.1.3.18
   H(+) + 2-oxobutanoate + pyruvate ⇌ (S)-2-hydroxy-2-ethyl-3-oxobutanoate + CO(2)  (intracellular)
   Genes: PALO_RS04235 [PALO_04205] or ilvN [PALO_04210]
   KEGG R08648

17. (S)-2-Aceto-2-hydroxybutanoate:NADP+ oxidoreductase (isomerizing), EC 1.1.1.86, 5.4.99.3
   (S)-2-hydroxy-2-ethyl-3-oxobutanoate ⇌ (R)-3-hydroxy-3-methyl-2-oxopentanoate  (intracellular)
   Genes: ilvC [PALO_04215]
   KEGG R05069

18. pyruvate:pyruvate acetaldehydetransferase (decarboxylating), EC 2.2.1.6, 4.1.3.18
   H(+) + 2 pyruvate ⇌ CO(2) + 2-acetyllactate  (intracellular)
   Genes: PALO_RS04235 [PALO_04205] or ilvN [PALO_04210]
   KEGG R00006, R00226

19. 2-Acetolactate methylmutase, EC 1.1.1.86, 5.4.99.3
   3-hydroxy-3-methyl-2-oxobutanoate ⇌ 2-acetyllactate  (intracellular)
   Genes: ilvC [PALO_04215]
   KEGG R03052, R05071

20. R01652, EC 1.1.1.85
   H(+) + (2S)-2-isopropyl-3-oxosuccinate(2-) ⇌ CO(2) + 4-methyl-2-oxopentanoate  (intracellular)
   Genes: PALO_RS04255 [PALO_04225]
   KEGG R01652

21. L-Valine:NAD+ oxidoreductase(deaminating), EC 1.4.1.23, 1.4.1.9
   H(+) + NADH(2-) + NH4(+) + 3-methyl-2-oxobutanoate ⇌ L-valine zwitterion + H2O + NAD(+)  (intracellular)
   Genes: PALO_RS04260 [PALO_04230]
   KEGG R01434

22. L-Isoleucine:NAD+ oxidoreductase(deaminating), EC 1.4.1.9
   H2O + L-isoleucine zwitterion + NAD(+) ⇌ H(+) + NADH(2-) + NH4(+) + (S)-3-methyl-2-oxovalerate  (intracellular)
   Genes: PALO_RS04260 [PALO_04230]
   KEGG R02196

23. L-threonine ammonia-lyase (2-oxobutanoate-forming), EC 4.3.1.19
   NH4(+) + 2-oxobutanoate ⇌ L-threonine zwitterion  (intracellular)
   Genes: ilvA [PALO_08915]
   KEGG R00996

24. (R)-2-Methylmalate hydro-lyase, EC 4.2.1.35
   H2O + citraconate(2-) ⇌ D-citramalate(2-)  (intracellular)
   Genes: leuC [PALO_04255] or leuD [PALO_04260]
   KEGG R03896